A KEGG organism pathway
Organism: Thalassospira xiamenensis (Prokaryotes > Bacteria > Alphaproteobacteria > Thalassospira) (part 9 of 9)
The steps and any description are KEGG's general ones. This genome's genes are matched to them by orthology.

[Other genes on the map]
- TH3_05415: peptidoglycan glycosyltransferase [K05515; EC 3.4.16.4]
- TH3_09810: serine-type D-Ala-D-Ala carboxypeptidase [K07258; EC 3.4.16.4]
- TH3_07010: hypothetical protein [K08738]
- TH3_15375: cytochrome c2 [K08738]
- TH3_18580: cytochrome c domain-containing protein [K08738]
- TH3_16245: putative lipid carrier protein [K24843]

This pathway is Metabolic pathways - Thalassospira xiamenensis.
KEGG pathway txi01100

[Modules complete in this genome]
- Valine/isoleucine biosynthesis, pyruvate => valine / 2-oxobutanoate => isoleucine (M00019)
- Serine biosynthesis, glycerate-3P => serine (M00020)
- Cysteine biosynthesis, serine => cysteine (M00021)
- Shikimate pathway, phosphoenolpyruvate + erythrose-4P => chorismate (M00022)
- Tryptophan biosynthesis, chorismate => tryptophan (M00023)
- Tetrahydrofolate biosynthesis, GTP => THF (M00126)
- Histidine biosynthesis, PRPP => histidine (M00026)
- Ornithine biosynthesis, glutamate => ornithine (M00028)
- Pyrimidine degradation, uracil => beta-alanine, thymine => 3-aminoisobutanoate (M00046)
- De novo purine biosynthesis, PRPP + glutamine => IMP (M00048)
- Adenine ribonucleotide biosynthesis, IMP => ADP,ATP (M00049)
- Guanine ribonucleotide biosynthesis, IMP => GDP,GTP (M00050)
- Pyrimidine ribonucleotide biosynthesis, UMP => UDP/UTP,CDP/CTP (M00052)
- Ectoine biosynthesis, aspartate => ectoine (M00033)
- Deoxyribonucleotide biosynthesis, ADP/GDP/CDP/UDP => dATP/dGTP/dCTP/dUTP (M00053)
- beta-Oxidation, acyl-CoA synthesis (M00086)
- ADP-LDmanHep biosynthesis, sedoheptulose-7P => ADP-LDmanHep (M00064)
- Histidine degradation, histidine => N-formiminoglutamate => glutamate (M00045)
- Succinate dehydrogenase, prokaryotes (M00149)
- Citrate cycle, first carbon oxidation, oxaloacetate => 2-oxoglutarate (M00010)
- Citrate cycle, second carbon oxidation, 2-oxoglutarate => oxaloacetate (M00011)
- Glycolysis, core module involving three-carbon compounds (M00002)
- Gluconeogenesis, oxaloacetate => fructose-6P (M00003)
- PRPP biosynthesis, ribose-5P => PRPP (M00005)
- Glycolysis (Embden-Meyerhof pathway), glucose => pyruvate (M00001)
- NAD biosynthesis, aspartate => quinolinate => NAD (M00115)
- Glutathione biosynthesis, glutamate => glutathione (M00118)
- Pentose phosphate pathway, non-oxidative phase, fructose-6P => ribose-5P (M00007)
- Entner-Doudoroff pathway, glucose-6P => glyceraldehyde-3P + pyruvate (M00008)
- Citrate cycle (TCA cycle, Krebs cycle) (M00009)
- Proline biosynthesis, glutamate => proline (M00015)
- Lysine biosynthesis, succinyl-DAP pathway, aspartate => lysine (M00016)
- Methionine biosynthesis, aspartate => homoserine => methionine (M00017)
- Threonine biosynthesis, aspartate => homoserine => threonine (M00018)
- Coenzyme A biosynthesis, pantothenate => CoA (M00120)
- Cobalamin biosynthesis, cobyrinate a,c-diamide => cobalamin (M00122)
- Propanoyl-CoA metabolism, propanoyl-CoA => succinyl-CoA (M00741)
- Denitrification, nitrate => nitrogen (M00529)
- Cytochrome bc1 complex respiratory unit (M00151)
- Cytochrome c oxidase, prokaryotes (M00155)
- Betaine biosynthesis, choline => betaine (M00555)
- Glycine cleavage system (M00621)
- Cytochrome o ubiquinol oxidase (M00417)
- Assimilatory nitrate reduction, nitrate => ammonia (M00531)
- Isoleucine biosynthesis, threonine => 2-oxobutanoate => isoleucine (M00570)
- F-type ATPase, prokaryotes and chloroplasts (M00157)
- Phosphate acetyltransferase-acetate kinase pathway, acetyl-CoA => acetate (M00579)
- Leucine biosynthesis, 2-oxoisovalerate => 2-oxoisocaproate (M00432)
- Fatty acid biosynthesis, initiation (M00082)
- Fatty acid biosynthesis, elongation (M00083)
- Pyruvate oxidation, pyruvate => acetyl-CoA (M00307)
- beta-Oxidation (M00087)
- Phosphatidylcholine (PC) biosynthesis, PE => PC (M00091)
- Phosphatidylethanolamine (PE) biosynthesis, PA => PS => PE (M00093)
- CAM (Crassulacean acid metabolism), light (M00169)
- Arginine biosynthesis, ornithine => arginine (M00844)
- dTDP-L-Rha biosynthesis, Glc-1P => dTDP-L-Rha (M00793)
- Lipoic acid biosynthesis, plants and bacteria, octanoyl-ACP => dihydrolipoyl-E2/H (M00881)
- Molybdenum cofactor biosynthesis, GTP => molybdenum cofactor (M00880)
- Pyrimidine deoxyribonucleotide biosynthesis, UDP => dTTP (M00938)
- Proline degradation, proline => glutamate (M00970)
- Guanine ribonucleotide degradation, GMP => Urate (M00959)
- UDP-GlcNAc biosynthesis, prokaryotes, Fru-6P => UDP-GlcNAc (M00909)
- Adenine ribonucleotide degradation, AMP => Urate (M00958)
- Ectoine degradation, ectoine => aspartate (M00919)
- UDP-MurNAc biosynthesis, Fru-6P => UDP-MurNAc (M00995)
- GDP-L-Fuc biosynthesis, GDP-Man => GDP-L-Fuc (M01016)
- PreQ1 biosynthesis, GTP => 7-Aminomethyl-7-deazaguanine (M00988)
- UDP-GlcA/GalA biosynthesis, UDP-Glc => UDP-GlcA => UDP-GalA (M00999)
- GDP-D-Rha4N biosynthesis, Fru-6P => GDP-D-Rha4N (M01006)
- GDP-Man biosynthesis, Fru-6P => GDP-Man (M01000)

[Related pathways]
- Glycolysis / Gluconeogenesis; Citrate cycle (TCA cycle); Pentose phosphate pathway; Pentose and glucuronate interconversions; Fructose and mannose metabolism; Galactose metabolism; Ascorbate and aldarate metabolism; Fatty acid biosynthesis; Fatty acid degradation; Ubiquinone and other terpenoid-quinone biosynthesis; Oxidative phosphorylation; Arginine biosynthesis; Purine metabolism; Pyrimidine metabolism; Alanine, aspartate and glutamate metabolism; Glycine, serine and threonine metabolism; Monobactam biosynthesis; Cysteine and methionine metabolism; Valine, leucine and isoleucine degradation; Valine, leucine and isoleucine biosynthesis; Lysine biosynthesis; Lysine degradation; Arginine and proline metabolism; Carbapenem biosynthesis; Histidine metabolism; Tyrosine metabolism; Phenylalanine metabolism; Chlorocyclohexane and chlorobenzene degradation; Benzoate degradation; Fluorobenzoate degradation; Tryptophan metabolism; Phenylalanine, tyrosine and tryptophan biosynthesis; Novobiocin biosynthesis; beta-Alanine metabolism; Taurine and hypotaurine metabolism; Phosphonate and phosphinate metabolism; Selenocompound metabolism; Cyanoamino acid metabolism; D-Amino acid metabolism; Glutathione metabolism; Starch and sucrose metabolism; Amino sugar and nucleotide sugar metabolism; Streptomycin biosynthesis; Polyketide sugar unit biosynthesis; Acarbose and validamycin biosynthesis; Lipopolysaccharide biosynthesis; O-Antigen nucleotide sugar biosynthesis; Exopolysaccharide biosynthesis; Peptidoglycan biosynthesis; Teichoic acid biosynthesis; Glycerolipid metabolism; Inositol phosphate metabolism; Glycerophospholipid metabolism; alpha-Linolenic acid metabolism; Pyruvate metabolism; Dioxin degradation; Xylene degradation; Toluene degradation; Chloroalkane and chloroalkene degradation; Naphthalene degradation; Aminobenzoate degradation; Glyoxylate and dicarboxylate metabolism; Propanoate metabolism; Styrene degradation; Butanoate metabolism; C5-Branched dibasic acid metabolism; One carbon pool by folate; Methane metabolism; Thiamine metabolism; Riboflavin metabolism; Vitamin B6 metabolism; Nicotinate and nicotinamide metabolism; Pantothenate and CoA biosynthesis; Biotin metabolism; Lipoic acid metabolism; Folate biosynthesis; Porphyrin metabolism; Terpenoid backbone biosynthesis; Pinene, camphor and geraniol degradation; Nitrogen metabolism; Sulfur metabolism; Degradation of flavonoids; Steroid degradation; Biosynthesis of various other secondary metabolites; Biosynthesis of various plant secondary metabolites; Biosynthesis of unsaturated fatty acids
